Lipopolysaccharide Biosynthesis / Recycling in Escherichia coli str. K-12 substr. MG1655
Subsystem of m9-EX_glc__D_e:10.0-EX_ade_e:8.33Context_Model (extrevaro/e-merlin), a genome-scale metabolic model of Escherichia coli str. K-12 substr. MG1655. It holds 44 reactions and 43 genes.
The model file names no subsystems; reactions are grouped by the subsystem or pathway that their identifiers have in BiGG, VMH, KEGG or MetaCyc, so a group may be only a fragment of its pathway.

- Undecaprenyl-diphospho N-acetylglucosamine-N-acetylmannosaminuronate-N-acetamido-4,6-dideoxy-D-galactose [cytosol] -> Undecaprenyl-diphospho N-acetylglucosamine-N-acetylmannosaminuronate-N-acetamido-4,6-dideoxy-D-galactose [periplasm]. Enterobacterial common antigen transferase (flippase, cytoplasm to periplasm), encoded by wzxE [b3792].
- D-Arabinose 5-phosphate + H2O + Phosphoenolpyruvate -> Phosphate + 3-Deoxy-D-manno-octulosonate 8-phosphate in the cytosol. 3-deoxy -D-manno-octulosonic -acid 8-phosphate synthase (EC 2.5.1.55), encoded by kdsA [b1215].
- H2O + 3-Deoxy-D-manno-octulosonate 8-phosphate -> Phosphate + 3-Deoxy-D-manno-2-octulosonate in the cytosol. 3-deoxy-manno-octulosonate-8-phosphatase (EC 3.1.3.45), encoded by kdsC [b3198].
- CTP C9H12N3O14P3 + 3-Deoxy-D-manno-2-octulosonate -> CMP-3-deoxy-D-manno-octulosonate + Diphosphate in the cytosol. 3-deoxy-manno-octulosonate cytidylyltransferase (EC 2.7.7.38), encoded by kdsB [b0918].
- CMP-3-deoxy-D-manno-octulosonate + 2,3,2'3'-Tetrakis(beta-hydroxymyristoyl)-D-glucosaminyl-1,6-beta-D-glucosamine 1,4'-bisphosphate -> CMP C9H12N3O8P + H+ + KDO-lipid IV(A) in the cytosol. 3-deoxy-D-manno-octulosonic acid transferase (EC 2.4.99.12), encoded by waaA [b3633].
- CMP-3-deoxy-D-manno-octulosonate + KDO-lipid IV(A) -> CMP C9H12N3O8P + H+ + KDO(2)-lipid IV(A) in the cytosol. 3-deoxy-D-manno-octulosonic acid transferase (EC 2.4.99.13), encoded by waaA [b3633].
- Dodecanoyl-ACP (n-C12:0ACP) + KDO(2)-lipid IV(A) -> Acyl carrier protein + KDO(2)-lipid IV(A) with laurate in the cytosol. Endotoxin Synthesis (lauroyl transferase) (EC 2.3.1.241), encoded by lpxL [b1054].
- (R)-3-Hydroxytetradecanoyl-[acyl-carrier protein] + UDP-N-acetyl-D-glucosamine <-> Acyl carrier protein + UDP-3-O-(3-hydroxytetradecanoyl)-N-acetylglucosamine in the cytosol. UDP-N-acetylglucosamine acyltransferase (EC 2.3.1.129), encoded by lpxA [b0181] and acpP [b1094].
- H2O + UDP-3-O-(3-hydroxytetradecanoyl)-N-acetylglucosamine -> Acetate + UDP-3-O-(3-hydroxytetradecanoyl)-D-glucosamine in the cytosol. UDP-3-O-acetylglucosamine deacetylase (EC 3.5.1.108), encoded by lpxC [b0096].
- (R)-3-Hydroxytetradecanoyl-[acyl-carrier protein] + UDP-3-O-(3-hydroxytetradecanoyl)-D-glucosamine -> Acyl carrier protein + H+ + UDP-2,3-bis(3-hydroxytetradecanoyl)glucosamine in the cytosol. UDP-3-O-(3-hydroxymyristoyl)glucosamine acyltransferase (EC 2.3.1.191), encoded by lpxD [b0179].
- 2,3-Bis(3-hydroxytetradecanoyl)-beta-D-glucosaminyl 1-phosphate + UDP-2,3-bis(3-hydroxytetradecanoyl)glucosamine -> Lipid A Disaccharide + H+ + UDP C9H11N2O12P2 in the cytosol. Lipid A disaccaride synthase (EC 2.4.1.182), encoded by lpxB [b0182].
- ATP C10H12N5O13P3 + Lipid A Disaccharide -> ADP C10H12N5O10P2 + 2,3,2'3'-Tetrakis(beta-hydroxymyristoyl)-D-glucosaminyl-1,6-beta-D-glucosamine 1,4'-bisphosphate + H+ in the cytosol. Tetraacyldisaccharide 4'kinase (EC 2.7.1.130), encoded by lpxK [b0915].
- H2O + UDP-2,3-bis(3-hydroxytetradecanoyl)glucosamine -> 2,3-Bis(3-hydroxytetradecanoyl)-beta-D-glucosaminyl 1-phosphate + 2 H+ + UMP C9H11N2O9P in the cytosol. UDP-sugar hydrolase (EC 3.6.1.54), encoded by lpxH [b0524].
- Myristoyl-ACP (n-C14:0ACP) + KDO(2)-lipid IV(A) with laurate -> Acyl carrier protein + KDO(2)-lipid (A) in the cytosol. Endotoxin Synthesis (myristoyl transferase) (EC 2.3.1.243), encoded by lpxM [b1855].
- ADP-L-glycero-D-manno-heptose + KDO(2)-lipid (A) -> ADP C10H12N5O10P2 + H+ + Heptosyl-kdo2-lipidA in the cytosol. Heptosyltransferase I (LPS core synthesis) (EC 2.4), encoded by waaC [b3621].
- ADP-L-glycero-D-manno-heptose + Heptosyl-kdo2-lipidA -> ADP C10H12N5O10P2 + H+ + Heptosyl-heptosyl-kdo2-lipidA in the cytosol. Heptosyltransferase II (LPS core synthesis) (EC 2), encoded by waaF [b3620].
- ATP C10H12N5O13P3 + Heptosyl-heptosyl-kdo2-lipidA -> ADP C10H12N5O10P2 + H+ + Phospho-heptosyl-heptosyl-kdo2-lipidA in the cytosol. LPS heptose kinase I (LPS core synthesis), encoded by waaP [b3630].
- ADP-L-glycero-D-manno-heptose + Phospho-heptosyl-heptosyl-kdo2-lipidA -> ADP C10H12N5O10P2 + H+ + Heptosyl-phospho-heptosyl-heptosyl-kdo2-lipidA in the cytosol. Heptosyltransferase III (LPS core synthesis), encoded by waaQ [b3632].
- ATP C10H12N5O13P3 + Heptosyl-phospho-heptosyl-heptosyl-kdo2-lipidA -> ADP C10H12N5O10P2 + H+ + Phospho-heptosyl-phospho-heptosyl-heptosyl-kdo2-lipidA in the cytosol. LPS heptose kinase II (LPS core synthesis), encoded by waaY [b3625].
- CMP-3-deoxy-D-manno-octulosonate + Phospho-heptosyl-phospho-heptosyl-heptosyl-kdo2-lipidA -> CMP C9H12N3O8P + H+ + Kdo-phospho-heptosyl-phospho-heptosyl-heptosyl-kdo2-lipidA in the cytosol. 3-deoxy-D-manno-octulosonic acid transferase III (LPS core biosynthesis), encoded by waaZ [b3624].
- DTDP-L-rhamnose + Kdo-phospho-heptosyl-phospho-heptosyl-heptosyl-kdo2-lipidA -> DTDP C10H13N2O11P2 + H+ + Inner core oligosaccharide lipid A (E coli) in the cytosol. Rhamnosyltransferase I (LPS core biosynthesis), encoded by waaS [b3629].
- Inner core oligosaccharide lipid A (E coli) + UDPglucose -> Glucosyl-inner core oligosaccharide lipid A + H+ + UDP C9H11N2O12P2 in the cytosol. Glucosyltransferase I (LPS core synthesis), encoded by waaG [b3631].
- Glucosyl-inner core oligosaccharide lipid A + UDPglucose -> Galactosyl-glucosyl-inner core oligosaccharide lipid A + H+ + UDP C9H11N2O12P2 in the cytosol. Galactosyltransferase I (LPS core synthesis), encoded by waaB [b3628].
- Galactosyl-glucosyl-inner core oligosaccharide lipid A + UDPglucose -> Glucosyl-galactosyl-glucosyl-inner core oligosaccharide lipid A + H+ + UDP C9H11N2O12P2 in the cytosol. Glucosyltransferase II (LPS core synthesis), encoded by waaO [b3627].
- Glucosyl-galactosyl-glucosyl-inner core oligosaccharide lipid A + UDPglucose -> Glucosyl-glucosyl-galactosyl-glucosyl-inner core oligosaccharide lipid A + H+ + UDP C9H11N2O12P2 in the cytosol. Glucosyltransferase III (LPS core synthesis), encoded by waaJ [b3626].
- ADP-L-glycero-D-manno-heptose + Glucosyl-glucosyl-galactosyl-glucosyl-inner core oligosaccharide lipid A -> ADP C10H12N5O10P2 + Core oligosaccharide lipid A + H+ in the cytosol. Heptosyltransferase IV (LPS core synthesis) (EC 2.4.1.56), encoded by waaU [b3623].
- ATP C10H12N5O13P3 [cytosol] + Core oligosaccharide lipid A [cytosol] + H2O [cytosol] -> ADP C10H12N5O10P2 [cytosol] + H+ [cytosol] + Phosphate [cytosol] + Core oligosaccharide lipid A [periplasm]. Core oligosaccharide lipid A transport via ABC system (periplasm), encoded by msbA [b0914].
- ATP C10H12N5O13P3 [cytosol] + H2O [cytosol] + Core oligosaccharide lipid A [periplasm] -> ADP C10H12N5O10P2 [cytosol] + H+ [cytosol] + Phosphate [cytosol] + Core oligosaccharide lipid A [extracellular space]. Core oligosaccharide lipid A transport via ABC system (periplasm to extracellular), encoded by lptC [b3199] and lptA [b3200] and lptB [b3201] and lptF [b4261] and lptG [b4262].
- ATP C10H12N5O13P3 [cytosol] + KDO(2)-lipid (A) [cytosol] + H2O [cytosol] -> ADP C10H12N5O10P2 [cytosol] + H+ [cytosol] + Phosphate [cytosol] + KDO(2)-lipid (A) [periplasm]. Lipid A transport via ABC system (periplasm), encoded by msbA [b0914].
- KDO(2)-lipid (A) + Phosphatidylethanolamine (dihexadec-9enoyl, n-C16:1) -> 1,2-Diacyl-sn-glycerol (dihexadec-9-enoyl, n-C16:1) + Phosphoethanolamine KDO(2)-lipid (A) in the periplasm. Phosphoethanolamine transferase (c-C16:1), encoded by eptB [b3546].
- KDO(2)-lipid (A) + Phosphatidylethanolamine (dioctadec-11-enoyl, n-C18:1) -> 1,2-Diacyl-sn-glycerol (dioctadec-11-enoyl, n-C18:1) + Phosphoethanolamine KDO(2)-lipid (A) in the periplasm. Phosphoethanolamine transferase (c-C16:1), encoded by eptB [b3546].
- ATP C10H12N5O13P3 [cytosol] + Cold adapted KDO(2)-lipid (A) [cytosol] + H2O [cytosol] -> ADP C10H12N5O10P2 [cytosol] + H+ [cytosol] + Phosphate [cytosol] + Cold adapted KDO(2)-lipid (A) [periplasm]. Lipid (cold) A transport via ABC system (periplasm), encoded by msbA [b0914].
- Acetyl-CoA + Rhamanosyl-N-acetylglucosamyl-undecaprenyl diphosphate -> O-acetyl-rhamanosyl-N-acetylglucosamyl-undecaprenyl diphosphate + CoA in the cytosol. Rhamanosyl-N-acetylglucosamyl-undecaprenyl diphosphate O-acetyltransferase (LPS O16 antigen biosynthesis), encoded by wbbJ [b2033].
- O-acetyl-rhamanosyl-N-acetylglucosamyl-undecaprenyl diphosphate + UDPglucose -> Glucosyl-O-acetyl-rhamanosyl-N-acetylglucosamyl-undecaprenyl diphosphate + H+ + UDP C9H11N2O12P2 in the cytosol. Glucosyltransferase I (LPS O16 antigen biosynthesis), encoded by wbbK [b2032].
- Glucosyl-O-acetyl-rhamanosyl-N-acetylglucosamyl-undecaprenyl diphosphate + UDP-D-galacto-1,4-furanose -> Galactofuranosyl-glucosyl-O-acetyl-rhamanosyl-N-acetylglucosamyl-undecaprenyl diphosphate + H+ + UDP C9H11N2O12P2 in the cytosol. Galactofuranosyltransferase (LPS O16 antigen biosynthesis), encoded by wbbI [b2034].
- O16 antigen undecaprenyl diphosphate [cytosol] -> O16 antigen undecaprenyl diphosphate [periplasm]. O16 antigen (flippase, cytoplasm to periplasm), encoded by rfbX [b2037].
- 2 O16 antigen undecaprenyl diphosphate -> H+ + (O16 antigen)x2 undecaprenyl diphosphate + Undecaprenyl diphosphate in the periplasm. O16 antigen polymerase (periplasm), encoded by wzzB [b2027] and wbbH [b2035].
- (O16 antigen)x2 undecaprenyl diphosphate + O16 antigen undecaprenyl diphosphate -> H+ + (O16 antigen)x3 undecaprenyl diphosphate + Undecaprenyl diphosphate in the periplasm. O16 antigen polymerase (periplasm), encoded by wzzB [b2027] and wbbH [b2035].
- (O16 antigen)x3 undecaprenyl diphosphate + O16 antigen undecaprenyl diphosphate -> H+ + (O16 antigen)x4 undecaprenyl diphosphate + Undecaprenyl diphosphate in the periplasm. O16 antigen polymerase (periplasm), encoded by wzzB [b2027] and wbbH [b2035].
- Sedoheptulose 7-phosphate -> D-Glycero-D-manno-heptose 7-phosphate in the cytosol. Sedoheptulose 7-phosphate isomerase (EC 5.3.1.28), encoded by gmhA [b0222].
- ATP C10H12N5O13P3 + D-Glycero-D-manno-heptose 7-phosphate -> ADP C10H12N5O10P2 + D-Glycero-D-manno-heptose 1,7-bisphosphate + H+ in the cytosol. D-glycero-D-manno-heptose 7-phosphate kinase, encoded by hldE [b3052].
- D-Glycero-D-manno-heptose 1,7-bisphosphate + H2O -> D-Glycero-D-manno-heptose 1-phosphate + Phosphate in the cytosol. D-glycero-D-manno-heptose 1,7-bisphosphate phosphatase, encoded by gmhB [b0200].
- ATP C10H12N5O13P3 + D-Glycero-D-manno-heptose 1-phosphate + H+ -> ADP-D-glycero-D-manno-heptose + Diphosphate in the cytosol. D-glycero-D-manno-hepose 1-phosphate adenyltransferase (EC 2.7.7.70), encoded by hldE [b3052].
- ADP-D-glycero-D-manno-heptose -> ADP-L-glycero-D-manno-heptose in the cytosol. ADP-D-glycero-D-manno-heptose epimerase (EC 5.1.3.20), encoded by rfaD [b3619].

Genes: rfaD, msbA, lptC, lptA, lptB, lptF, lptG, lpxL, lpxM, wzxE, waaG, waaO, waaB, waaJ, hldE, waaP, gmhB, waaY, waaC, waaF, waaQ, waaU, kdsB, kdsC, kdsA, lpxB, waaA, waaZ, wzzB, wbbH, wbbJ, rfbX, wbbI, wbbK, eptB, gmhA, lpxK, lpxD, lpxA, acpP, lpxH, waaS, lpxC